HOT1A3_Genbank_annotations_parsed_by_Pathway_Tools_nogap_model_SEED_model (wosnat/HOT1A3-model): Exchange and demand reactions
Organism: an organism or community that the file does not name
51 reactions.

Boundary reactions, extracellular_0, both ways: L-Proline; Na+; Phosphate; H2O; H+; GLCN; Zn2+; Mg; L-Lactate; fe3; Co2+; O2; Methanol; CO2; Enterobactin; Fe-enterochlin; Cbl; L-Arginine; L-Cysteine; L-Glutamate; L-Valine; L-Tryptophan; L-Asparagine; BIOT; L-Phenylalanine; Folate; L-Lysine; Heme; L-Aspartate; L-Serine; L-Histidine; Spermidine; Glycine; PAN; Putrescine; L-Glutamine; S-Adenosyl-L-methionine; L-Alanine; Riboflavin; L-Isoleucine; Niacin; Pyridoxal; L-Threonine; L-Leucine; L-Tyrosine; L-Methionine; Thiamin; D-Glucose; Acetate.
Boundary reactions, cytosol_0, both ways: S-Adenosyl-4-methylthio-2-oxobutanoate; Biomass.